Metabolic pathways - Thermogladius calderae (part 2 of 3)
KEGG pathway thg01100
Organism: Thermogladius calderae (Prokaryotes > Archaea > Thermoproteota > Thermogladius)
Projected from a reference pathway through KEGG orthologs, so not all of it need apply to this organism.

Coenzyme A biosynthesis, archaea, 2-oxoisovalerate => 4-phosphopantoate => CoA (module M00914, partly present)
Step 5: D-4'-Phosphopantothenate <=> (R)-4'-Phosphopantothenoyl-L-cysteine. CTP + D-4'-Phosphopantothenate + L-Cysteine <=> CMP + Diphosphate + (R)-4'-Phosphopantothenoyl-L-cysteine (R04231, EC 6.3.2.5). Catalysed by phosphopantothenoylcysteine decarboxylase / phosphopantothenate---cysteine ligase: TCELL_0797.
Step 6: (R)-4'-Phosphopantothenoyl-L-cysteine <=> Pantetheine 4'-phosphate. (R)-4'-Phosphopantothenoyl-L-cysteine <=> Pantetheine 4'-phosphate + CO2 (R03269, EC 4.1.1.36). Catalysed by phosphopantothenoylcysteine decarboxylase / phosphopantothenate---cysteine ligase: TCELL_0797.
Step 7: Pantetheine 4'-phosphate <=> Dephospho-CoA. Reaction R03035. No gene is listed for this step.
Step 8: Dephospho-CoA <=> CoA. GTP + Dephospho-CoA <=> GDP + CoA (R12608, EC 2.7.1.237). Catalysed by GTP-dependent dephospho-CoA kinase: TCELL_0550.

De novo pyrimidine biosynthesis, glutamine (+ PRPP) => UMP (module M00051, partly present)
Step 1: L-Glutamine <=> Carbamoyl phosphate. Reaction R00575. No gene is listed for this step.
Step 2: Carbamoyl phosphate <=> N-Carbamoyl-L-aspartate. Carbamoyl phosphate + L-Aspartate <=> Orthophosphate + N-Carbamoyl-L-aspartate (R01397, EC 2.1.3.2). Catalysed by aspartate carbamoyltransferase catalytic subunit: TCELL_1068.
Step 3: N-Carbamoyl-L-aspartate <=> (S)-Dihydroorotate. Reaction R01993. No gene is listed for this step.
Step 4: (S)-Dihydroorotate <=> Orotate. (S)-Dihydroorotate + NAD+ <=> Orotate + H+ + NADH (R01869, EC 1.3.1.14). Catalysed by dihydroorotate dehydrogenase electron transfer subunit: TCELL_0951; dihydroorotate dehydrogenase (NAD+) catalytic subunit: TCELL_0950.
Step 5: Orotate + 5-Phospho-alpha-D-ribose 1-diphosphate <=> Orotidine 5'-phosphate. Orotidine 5'-phosphate + Diphosphate <=> Orotate + 5-Phospho-alpha-D-ribose 1-diphosphate (R01870, EC 2.4.2.10). Catalysed by orotate phosphoribosyltransferase: TCELL_1070.
Step 6: Orotidine 5'-phosphate <=> UMP. Orotidine 5'-phosphate <=> UMP + CO2 (R00965, EC 4.1.1.23). Catalysed by orotidine-5'-phosphate decarboxylase: TCELL_1069.

Deoxyribonucleotide biosynthesis, ADP/GDP/CDP/UDP => dATP/dGTP/dCTP/dUTP (module M00053, partly present)
Step 1: ADP <=> dADP. Reaction R02017. No gene is listed for this step.
Step 2: dADP <=> dATP. ATP + dADP <=> ADP + dATP (R01137, EC 2.7.4.6). Catalysed by nucleoside-diphosphate kinase: TCELL_0543.
Step 3: New starting compound: GDP <=> dGDP. Reaction R02019. No gene is listed for this step.
Step 4: dGDP <=> dGTP. ATP + dGDP <=> ADP + dGTP (R01857, EC 2.7.4.6). Catalysed by nucleoside-diphosphate kinase: TCELL_0543.
Step 5: New starting compound: CDP <=> dCDP. Reaction R02024. No gene is listed for this step.
Step 6: dCDP <=> dCTP. ATP + dCDP <=> ADP + dCTP (R02326, EC 2.7.4.6). Catalysed by nucleoside-diphosphate kinase: TCELL_0543.
Step 7: New starting compound: UDP <=> dUDP. Reaction R02018. No gene is listed for this step.
Step 8: dUDP <=> dUTP. ATP + dUDP <=> ADP + dUTP (R02331, EC 2.7.4.6). Catalysed by nucleoside-diphosphate kinase: TCELL_0543.

Incomplete reductive citrate cycle, acetyl-CoA => oxoglutarate (module M00620, partly present)
Step 1: Acetyl-CoA <=> Pyruvate. Reaction R01196 (TCELL_0309, TCELL_1236, TCELL_0310, TCELL_1237, TCELL_0308, TCELL_1235, TCELL_0307, TCELL_1234, TCELL_1232, TCELL_1231), as in the alternative to steps 1-3 of module M00307.
Step 2: Pyruvate <=> Oxaloacetate. ATP + Pyruvate + HCO3- <=> ADP + Orthophosphate + Oxaloacetate (R00344, EC 6.4.1.1). Catalysed by pyruvate carboxylase subunit A: TCELL_0890; pyruvate carboxylase subunit B: TCELL_1190.
Step 3: Oxaloacetate <=> (S)-Malate. Reaction R00342. No gene is listed for this step.
Step 4: (S)-Malate <=> Fumarate. Reaction R01082. No gene is listed for this step.
Step 5: Fumarate <=> Succinate. Reaction R10660. No gene is listed for this step.
Step 6: Succinate <=> Succinyl-CoA. ATP + Succinate + CoA <=> ADP + Orthophosphate + Succinyl-CoA (R00405, EC 6.2.1.5). Catalysed by succinyl-CoA synthetase alpha subunit: TCELL_0724; succinyl-CoA synthetase beta subunit: TCELL_0723.
Step 7: Succinyl-CoA <=> 2-Oxoglutarate. 2 Reduced ferredoxin + Succinyl-CoA + CO2 + 2 H+ <=> 2 Oxidized ferredoxin + 2-Oxoglutarate + CoA (R01197, EC 1.2.7.11, 1.2.7.3). Catalysed by 2-oxoglutarate/2-oxoacid ferredoxin oxidoreductase subunit alpha: TCELL_1232; 2-oxoglutarate/2-oxoacid ferredoxin oxidoreductase subunit beta: TCELL_1231; 2-oxoglutarate ferredoxin oxidoreductase subunit delta: TCELL_1233; 2-oxoglutarate ferredoxin oxidoreductase subunit gamma: TCELL_1230.

Pyrimidine deoxyribonucleotide biosynthesis, UDP => dTTP (module M00938, partly present)
Step 1: UDP <=> dUDP. Reaction R02018. No gene is listed for this step.
Step 2: dUDP <=> dUTP. Reaction R02331 (TCELL_0543), as in step 8 of module M00053.
Step 3: dUTP <=> dUMP. Reaction R02100. No gene is listed for this step.
Step 4: dUMP <=> dTMP. 5,10-Methylenetetrahydrofolate + dUMP + NADPH + H+ <=> Tetrahydrofolate + dTMP + NADP+ (R06613, EC 2.1.1.148). Catalysed by thymidylate synthase (FAD): TCELL_0370.
Step 5: dTMP <=> dTDP. ATP + dTMP <=> ADP + dTDP (R02094, EC 2.7.4.9). Catalysed by dTMP kinase: TCELL_0121.
Step 6: dTDP <=> dTTP. ATP + dTDP <=> ADP + dTTP (R02093, EC 2.7.4.6). Catalysed by nucleoside-diphosphate kinase: TCELL_0543.

Guanine ribonucleotide biosynthesis, IMP => GDP,GTP (module M00050, partly present)
Step 1: IMP <=> Xanthosine 5'-phosphate. Reaction R01130. No gene is listed for this step.
Step 2: Xanthosine 5'-phosphate <=> GMP. ATP + Xanthosine 5'-phosphate + Ammonia <=> AMP + Diphosphate + GMP (R01230, EC 6.3.5.2). Catalysed by GMP synthase (glutamine-hydrolysing): TCELL_1039. Alternatively: ATP + Xanthosine 5'-phosphate + L-Glutamine + H2O <=> AMP + Diphosphate + GMP + L-Glutamate (R01231, EC 6.3.5.2). Catalysed by GMP synthase (glutamine-hydrolysing): TCELL_1039.
Step 3: GMP <=> GDP. Reaction R00332. No gene is listed for this step.
Step 4: GDP <=> GTP. ATP + GDP <=> ADP + GTP (R00330, EC 2.7.4.6). Catalysed by nucleoside-diphosphate kinase: TCELL_0543.

UDP-GlcNAc biosynthesis, prokaryotes, Fru-6P => UDP-GlcNAc (module M00909, partly present)
Step 1: D-Fructose 6-phosphate <=> D-Glucosamine 6-phosphate. L-Glutamine + D-Fructose 6-phosphate <=> L-Glutamate + D-Glucosamine 6-phosphate (R00768, EC 2.6.1.16). Catalysed by glutamine---fructose-6-phosphate transaminase (isomerizing): TCELL_0498.
Step 2: D-Glucosamine 6-phosphate <=> alpha-D-Glucosamine 1-phosphate. Reaction R02060. No gene is listed for this step.
Step 3: alpha-D-Glucosamine 1-phosphate <=> N-Acetyl-alpha-D-glucosamine 1-phosphate. Acetyl-CoA + alpha-D-Glucosamine 1-phosphate <=> CoA + N-Acetyl-alpha-D-glucosamine 1-phosphate (R05332, EC 2.3.1.157). Catalysed by UDP-N-acetylglucosamine diphosphorylase / glucose-1-phosphate thymidylyltransferase / UDP-N-acetylgalactosamine diphosphorylase / glucosamine-1-phosphate N-acetyltransferase / galactosamine-1-phosphate N-acetyltransferase: TCELL_0401.
Step 4: N-Acetyl-alpha-D-glucosamine 1-phosphate <=> UDP-N-acetyl-alpha-D-glucosamine. UTP + N-Acetyl-alpha-D-glucosamine 1-phosphate <=> Diphosphate + UDP-N-acetyl-alpha-D-glucosamine (R00416, EC 2.7.7.23). Catalysed by UDP-N-acetylglucosamine diphosphorylase / glucose-1-phosphate thymidylyltransferase / UDP-N-acetylgalactosamine diphosphorylase / glucosamine-1-phosphate N-acetyltransferase / galactosamine-1-phosphate N-acetyltransferase: TCELL_0401.

Thiamine salvage pathway, HMP/HET => TMP (module M00899, partly present)
Step 1: 5-(2-Hydroxyethyl)-4-methylthiazole <=> 4-Methyl-5-(2-phosphooxyethyl)thiazole. Reaction R04448. No gene is listed for this step.
Step 2: New starting compound: 4-Amino-5-hydroxymethyl-2-methylpyrimidine <=> 4-Amino-2-methyl-5-(phosphooxymethyl)pyrimidine. ATP + 4-Amino-5-hydroxymethyl-2-methylpyrimidine <=> ADP + 4-Amino-2-methyl-5-(phosphooxymethyl)pyrimidine (R03471, EC 2.7.1.49). Catalysed by hydroxymethylpyrimidine kinase / phosphomethylpyrimidine kinase / thiamine-phosphate diphosphorylase: TCELL_1024.
Step 3: 4-Amino-2-methyl-5-(phosphooxymethyl)pyrimidine <=> 4-Amino-5-hydroxymethyl-2-methylpyrimidine diphosphate. Reaction R04509 (TCELL_1024), as in step 4 of module M00896.
Step 4: 4-Amino-5-hydroxymethyl-2-methylpyrimidine diphosphate + 4-Methyl-5-(2-phosphooxyethyl)thiazole <=> Thiamin monophosphate. 4-Amino-5-hydroxymethyl-2-methylpyrimidine diphosphate + 4-Methyl-5-(2-phosphooxyethyl)thiazole <=> Diphosphate + Thiamin monophosphate (R03223, EC 2.5.1.3). Catalysed by hydroxymethylpyrimidine kinase / phosphomethylpyrimidine kinase / thiamine-phosphate diphosphorylase: TCELL_1024.

UDP-GalNAc biosynthesis, Fru-6P => UDP-GalNAc (module M01002, partly present)
Step 1: D-Fructose 6-phosphate <=> D-Glucosamine 6-phosphate. Reaction R00768 (TCELL_0498), as in step 1 of module M00909.
Step 2: D-Glucosamine 6-phosphate <=> D-Galactosamine 6-phosphate. Reaction R12220. No gene is listed for this step.
Step 3: D-Galactosamine 6-phosphate <=> alpha-D-Galactosamine 1-phosphate. Reaction R12221. No gene is listed for this step.
Step 4: alpha-D-Galactosamine 1-phosphate <=> N-Acetyl-alpha-D-galactosamine 1-phosphate. Acetyl-CoA + alpha-D-Galactosamine 1-phosphate <=> CoA + N-Acetyl-alpha-D-galactosamine 1-phosphate (R12242, EC 2.3.1.276). Catalysed by UDP-N-acetylglucosamine diphosphorylase / glucose-1-phosphate thymidylyltransferase / UDP-N-acetylgalactosamine diphosphorylase / glucosamine-1-phosphate N-acetyltransferase / galactosamine-1-phosphate N-acetyltransferase: TCELL_0401.
Step 5: N-Acetyl-alpha-D-galactosamine 1-phosphate <=> UDP-N-acetyl-D-galactosamine. UTP + N-Acetyl-alpha-D-galactosamine 1-phosphate <=> Diphosphate + UDP-N-acetyl-D-galactosamine (R10183, EC 2.7.7.83). Catalysed by UDP-N-acetylglucosamine diphosphorylase / glucose-1-phosphate thymidylyltransferase / UDP-N-acetylgalactosamine diphosphorylase / glucosamine-1-phosphate N-acetyltransferase / galactosamine-1-phosphate N-acetyltransferase: TCELL_0401.

Serine biosynthesis, glycerate-3P => serine (module M00020, partly present)
Step 1: 3-Phospho-D-glycerate <=> 3-Phosphonooxypyruvate. 3-Phospho-D-glycerate + NAD+ <=> 3-Phosphonooxypyruvate + NADH + H+ (R01513, EC 1.1.1.95). Catalysed by D-3-phosphoglycerate dehydrogenase / 2-oxoglutarate reductase: TCELL_0100.
Step 2: 3-Phosphonooxypyruvate <=> O-Phospho-L-serine. Reaction R04173. No gene is listed for this step.
Step 3: O-Phospho-L-serine <=> L-Serine. O-Phospho-L-serine + H2O <=> L-Serine + Orthophosphate (R00582, EC 3.1.3.3). Catalysed by phosphoserine phosphatase: TCELL_1313.

Adenine ribonucleotide biosynthesis, IMP => ADP,ATP (module M00049, partly present)
Step 1: IMP <=> N6-(1,2-Dicarboxyethyl)-AMP. Reaction R01135. No gene is listed for this step.
Step 2: N6-(1,2-Dicarboxyethyl)-AMP <=> AMP. Reaction R01083. No gene is listed for this step.
Step 3: AMP <=> ADP. ATP + AMP <=> 2 ADP (R00127, EC 2.7.4.3). Catalysed by adenylate kinase: TCELL_0671; adenylate kinase: TCELL_0511.
Step 4: ADP <=> ATP. ATP + NDP <=> ADP + Nucleoside triphosphate (R00331, EC 2.7.4.6). Catalysed by nucleoside-diphosphate kinase: TCELL_0543.

Citrate cycle, first carbon oxidation, oxaloacetate => 2-oxoglutarate (module M00010, partly present)
Step 1: Oxaloacetate + Acetyl-CoA <=> Citrate. Citrate + CoA <=> Acetyl-CoA + H2O + Oxaloacetate (R00351, EC 2.3.3.3). Catalysed by citrate (Re)-synthase: TCELL_0774.
Step 2: Citrate <=> Isocitrate. Reaction R01325 then R01900 or R01324. No gene is listed for this step.
Step 3: Isocitrate <=> 2-Oxoglutarate. Isocitrate + NAD+ <=> 2-Oxoglutarate + CO2 + NADH + H+ (R00709, EC 1.1.1.41). Catalysed by isocitrate dehydrogenase (NAD+): TCELL_0777.

Glycogen degradation, glycogen => glucose-6P (module M00855, partly present)
Step 1: Starch <=> D-Glucose 1-phosphate. Starch + Orthophosphate <=> Amylose + D-Glucose 1-phosphate (R02111, EC 2.4.1.1). Catalysed by glycogen phosphorylase: TCELL_1378; 4-alpha-glucanotransferase: TCELL_1097.
Step 2: D-Glucose 1-phosphate <=> D-Glucose 6-phosphate (R08639, EC 5.4.2.2). Catalysed by phosphomannomutase / phosphoglucomutase: TCELL_0030, TCELL_0943.

Further reactions
- 3-Oxohexanoyl-CoA <=> Butanoyl-CoA + Acetyl-CoA. Acetyl-CoA + Butanoyl-CoA <=> CoA + 3-Oxohexanoyl-CoA (R01177, EC 2.3.1.9). Catalysed by acetyl-CoA C-acetyltransferase: TCELL_0934.
- Acetyl-CoA <=> Malonyl-CoA. ATP + Acetyl-CoA + HCO3- <=> ADP + Orthophosphate + Malonyl-CoA (R00742, EC 6.4.1.2). Catalysed by biotin carboxyl carrier protein: TCELL_0932.
- Propanoyl-CoA <=> (S)-Methylmalonyl-CoA. ATP + Propanoyl-CoA + HCO3- <=> ADP + Orthophosphate + (S)-Methylmalonyl-CoA (R01859, EC 6.4.1.3). Catalysed by biotin carboxyl carrier protein: TCELL_0932.
- Dolichyl phosphate <=> N-Acetyl-D-glucosaminyldiphosphodolichol. UDP-N-acetyl-alpha-D-glucosamine + Dolichyl phosphate <=> UMP + N-Acetyl-D-glucosaminyldiphosphodolichol (R05969, EC 2.7.8.15). Catalysed by UDP-N-acetylglucosamine--dolichyl-phosphate N-acetylglucosaminephosphotransferase: TCELL_1346.
- Pyruvate <=> Phosphoenolpyruvate. ATP + Pyruvate + H2O <=> AMP + Phosphoenolpyruvate + Orthophosphate (R00199, EC 2.7.9.2). Catalysed by pyruvate, water dikinase: TCELL_0899.
- 2-Oxoglutarate <=> L-Glutamate. L-Glutamate + NADP+ + H2O <=> 2-Oxoglutarate + Ammonia + NADPH + H+ (R00248, EC 1.4.1.13, 1.4.1.3). Catalysed by glutamate dehydrogenase (NAD(P)+): TCELL_0744; glutamate synthase (NADPH) small chain: TCELL_0991, TCELL_1118.
- CO2 + D-Ribulose 1,5-bisphosphate <=> 3-Phospho-D-glycerate. D-Ribulose 1,5-bisphosphate + CO2 + H2O <=> 2 3-Phospho-D-glycerate (R00024, EC 4.1.1.39). Catalysed by ribulose-bisphosphate carboxylase large chain: TCELL_0363.
- D-Erythrose 4-phosphate + Glycerone phosphate <=> Sedoheptulose 1,7-bisphosphate. Sedoheptulose 1,7-bisphosphate <=> Glycerone phosphate + D-Erythrose 4-phosphate (R01829, EC 4.1.2.13). Catalysed by fructose-bisphosphate aldolase, class I: TCELL_1407.
- 7,8-Dihydroneopterin <=> 6-(Hydroxymethyl)-7,8-dihydropterin. 7,8-Dihydroneopterin <=> Glycolaldehyde + 6-(Hydroxymethyl)-7,8-dihydropterin (R03504, EC 4.1.2.25). Catalysed by dihydroneopterin aldolase: TCELL_0837.
- 6-(Hydroxymethyl)-7,8-dihydropterin <=> 6-Hydroxymethyl-7,8-dihydropterin diphosphate. ATP + 6-(Hydroxymethyl)-7,8-dihydropterin <=> AMP + 6-Hydroxymethyl-7,8-dihydropterin diphosphate (R03503, EC 2.7.6.3). Catalysed by 2-amino-4-hydroxy-6-hydroxymethyldihydropteridine diphosphokinase: TCELL_0825.
- 6-(Hydroxymethyl)-7,8-dihydropterin <=> Dihydropteroate. 6-(Hydroxymethyl)-7,8-dihydropterin + 4-Aminobenzoate <=> Dihydropteroate + H2O (R03066, EC 2.5.1.15). Catalysed by dihydropteroate synthase: TCELL_0939.
- 6-Hydroxymethyl-7,8-dihydropterin diphosphate <=> Dihydropteroate. 6-Hydroxymethyl-7,8-dihydropterin diphosphate + 4-Aminobenzoate <=> Diphosphate + Dihydropteroate (R03067, EC 2.5.1.15). Catalysed by dihydropteroate synthase: TCELL_0939.
- 5'-Methylthioadenosine <=> S-Methyl-5-thio-D-ribose 1-phosphate. 5'-Methylthioadenosine + Orthophosphate <=> Adenine + S-Methyl-5-thio-D-ribose 1-phosphate (R01402, EC 2.4.2.28). Catalysed by 5'-methylthioadenosine phosphorylase: TCELL_0485, TCELL_1167, TCELL_1319.
- L-2-Aminoadipate <=> 2-Oxoadipate. L-2-Aminoadipate + 2-Oxoglutarate <=> 2-Oxoadipate + L-Glutamate (R01939, EC 2.6.1.39). Catalysed by 2-aminoadipate transaminase: TCELL_0799, TCELL_1157.
- L-Histidinol <=> L-Histidinal. L-Histidinol + NAD+ <=> L-Histidinal + NADH + H+ (R03012, EC 1.1.1.23). Catalysed by histidinol dehydrogenase: TCELL_1066.
- L-Histidinal <=> L-Histidine. L-Histidinal + H2O + NAD+ <=> L-Histidine + NADH + H+ (R01163, EC 1.1.1.23). Catalysed by histidinol dehydrogenase: TCELL_1066.
- Glycine <=> L-Serine. 5,10-Methylenetetrahydrofolate + Glycine + H2O <=> Tetrahydrofolate + L-Serine (R00945, EC 2.1.2.1). Catalysed by glycine hydroxymethyltransferase: TCELL_0801.
- alpha-D-Glucose 6-phosphate <=> beta-D-Glucose 6-phosphate (R02739, EC 5.3.1.9). Catalysed by glucose/mannose-6-phosphate isomerase: TCELL_0469.
- L-Glutamate <=> L-Glutamyl-tRNA(Glu). tRNA(Glu) + L-Glutamate + ATP <=> L-Glutamyl-tRNA(Glu) + Diphosphate + AMP (R05578, EC 6.1.1.17). Catalysed by glutamyl-tRNA synthetase: TCELL_0538.
- 2-Phosphoglycolate <=> Glycolate. 2-Phosphoglycolate + H2O <=> Glycolate + Orthophosphate (R01334, EC 3.1.3.18). Catalysed by phosphoglycolate phosphatase: TCELL_1306; phosphoglycolate phosphatase: TCELL_0464.
- Glyoxylate + L-Glutamate <=> 2-Oxoglutarate + Glycine. Glycine + 2-Oxoglutarate <=> Glyoxylate + L-Glutamate (R00372, EC 2.6.1.-). Catalysed by 2-aminoadipate transaminase: TCELL_0799, TCELL_1157.
- Glyoxylate <=> Glycine. L-Alanine + Glyoxylate <=> Pyruvate + Glycine (R00369, EC 2.6.1.-). Catalysed by 2-aminoadipate transaminase: TCELL_0799, TCELL_1157.
- FMN <=> FAD. ATP + FMN <=> Diphosphate + FAD (R00161, EC 2.7.7.2). Catalysed by FAD synthetase: TCELL_0847.
- Adenylyl-[sulfur-carrier protein] <=> Thiocarboxy-[sulfur-carrier protein]. [Enzyme]-S-sulfanylcysteine + Adenylyl-[sulfur-carrier protein] + Reduced acceptor <=> AMP + Thiocarboxy-[sulfur-carrier protein] + [Enzyme]-cysteine + Acceptor (R07461, EC 2.8.1.4). Catalysed by tRNA uracil 4-sulfurtransferase: TCELL_0964.
- 4-Hydroxy-3-polyprenylbenzoate <=> 2-Polyprenylphenol. 2-Polyprenylphenol + CO2 <=> 4-Hydroxy-3-polyprenylbenzoate (R04985, EC 4.1.1.98). Catalysed by flavin prenyltransferase: TCELL_0162.
- N-Succinyl-LL-2,6-diaminoheptanedioate <=> LL-2,6-Diaminoheptanedioate. N-Succinyl-LL-2,6-diaminoheptanedioate + H2O <=> Succinate + LL-2,6-Diaminoheptanedioate (R02734, EC 3.5.1.18). Catalysed by succinyl-diaminopimelate desuccinylase: TCELL_0889.
- Nicotinate D-ribonucleotide <=> Deamino-NAD+. ATP + Nicotinate D-ribonucleotide <=> Diphosphate + Deamino-NAD+ (R03005, EC 2.7.7.1). Catalysed by nicotinamide-nucleotide adenylyltransferase: TCELL_0218, TCELL_0767, TCELL_1330.
- Deamino-NAD+ <=> NAD+. ATP + Deamino-NAD+ + Ammonia <=> AMP + Diphosphate + NAD+ (R00189, EC 6.3.1.5). Catalysed by NAD+ synthase: TCELL_0011.
- Oxaloacetate <=> L-Aspartate. L-Aspartate + 2-Oxoglutarate <=> Oxaloacetate + L-Glutamate (R00355, EC 2.6.1.1). Catalysed by aspartate aminotransferase: TCELL_1077.
- 5-Methyl-5,6,7,8-tetrahydromethanopterin + Coenzyme M => 2-(Methylthio)ethanesulfonate. 5-Methyl-5,6,7,8-tetrahydromethanopterin + Coenzyme M + 2 Sodium cation(side 1) <=> 5,6,7,8-Tetrahydromethanopterin + 2-(Methylthio)ethanesulfonate + 2 Sodium cation(side 2) (R04347, EC 7.2.1.4). Catalysed by tetrahydromethanopterin S-methyltransferase subunit H: TCELL_0694.
- Indoleglycerol phosphate <=> Indole. Indoleglycerol phosphate <=> Indole + D-Glyceraldehyde 3-phosphate (R02340, EC 4.2.1.20). Catalysed by tryptophan synthase beta chain: TCELL_1249.
- D-Glyceraldehyde 3-phosphate <=> 3-Phospho-D-glycerate. D-Glyceraldehyde 3-phosphate + NADP+ + H2O <=> 3-Phospho-D-glycerate + NADPH + H+ (R01058, EC 1.2.1.90). Catalysed by glyceraldehyde-3-phosphate dehydrogenase [NAD(P)+]: TCELL_0871.
- D-Glyceraldehyde 3-phosphate <=> 3-Phospho-D-glycerate. D-Glyceraldehyde 3-phosphate + NAD+ + H2O <=> 3-Phospho-D-glycerate + NADH + H+ (R10860, EC 1.2.1.90). Catalysed by glyceraldehyde-3-phosphate dehydrogenase [NAD(P)+]: TCELL_0871.
- Uracil <=> 5,6-Dihydrouracil. 5,6-Dihydrouracil + NAD+ <=> Uracil + NADH + H+ (R00977, EC 1.3.1.1). Catalysed by dihydropyrimidine dehydrogenase (NAD+) subunit PreA: TCELL_1373.
- 5,6-Dihydrouracil <=> 3-Ureidopropionate. 5,6-Dihydrouracil + H2O <=> 3-Ureidopropionate (R02269, EC 3.5.2.2). Catalysed by dihydropyrimidinase: TCELL_0881.
- Thymine <=> (R)-5,6-Dihydrothymine. (R)-5,6-Dihydrothymine + NAD+ <=> Thymine + NADH + H+ (R11026, EC 1.3.1.1). Catalysed by dihydropyrimidine dehydrogenase (NAD+) subunit PreA: TCELL_1373.
- (R)-5,6-Dihydrothymine <=> (R)-3-Ureidoisobutyrate. (R)-5,6-Dihydrothymine + H2O <=> (R)-3-Ureidoisobutyrate (R03055, EC 3.5.2.2). Catalysed by dihydropyrimidinase: TCELL_0881.
- (S)-Allantoin <=> Allantoate. (S)-Allantoin + H2O <=> Allantoate (R02425, EC 3.5.2.5). Catalysed by allantoinase: TCELL_1076.
- ADP-glucose <=> Amylose. ADP-glucose + Amylose <=> ADP + Amylose (R02421, EC 2.4.1.21). Catalysed by starch synthase: TCELL_1096.
- L-Tyrosine <=> Tyramine. L-Tyrosine <=> Tyramine + CO2 (R00736, EC 4.1.1.25). Catalysed by tyrosine decarboxylase / aspartate 1-decarboxylase: TCELL_0024.
- Ammonia <=> L-Glutamine. ATP + L-Glutamate + Ammonia <=> ADP + Orthophosphate + L-Glutamine (R00253, EC 6.3.1.2). Catalysed by glutamine synthetase: TCELL_1344.
- Carbamoyl phosphate <=> L-Citrulline. Carbamoyl phosphate + L-Ornithine <=> Orthophosphate + L-Citrulline (R01398, EC 2.1.3.3). Catalysed by ornithine carbamoyltransferase: TCELL_1364.
- Indoleglycerol phosphate <=> L-Tryptophan. L-Serine + Indoleglycerol phosphate <=> L-Tryptophan + D-Glyceraldehyde 3-phosphate + H2O (R02722, EC 4.2.1.20). Catalysed by tryptophan synthase beta chain: TCELL_1249.
- D-Glyceraldehyde <=> D-Glycerate. D-Glyceraldehyde + H2O + Oxidized ferredoxin <=> D-Glycerate + H+ + Reduced ferredoxin (R08571, EC 1.2.7.5). Catalysed by aldehyde:ferredoxin oxidoreductase: TCELL_0599.
- L-Tyrosine <=> 3-(4-Hydroxyphenyl)pyruvate. L-Tyrosine + 2-Oxoglutarate <=> 3-(4-Hydroxyphenyl)pyruvate + L-Glutamate (R00734, EC 2.6.1.1). Catalysed by aspartate aminotransferase: TCELL_1077.
- L-Aspartate <=> beta-Alanine. L-Aspartate <=> beta-Alanine + CO2 (R00489, EC 4.1.1.11). Catalysed by tyrosine decarboxylase / aspartate 1-decarboxylase: TCELL_0024.
- 1D-myo-Inositol 3-phosphate <=> myo-Inositol. 1D-myo-Inositol 3-phosphate + H2O <=> myo-Inositol + Orthophosphate (R01187, EC 3.1.3.25). Catalysed by myo-inositol-1(or 4)-monophosphatase: TCELL_0104.
- (S)-1-Pyrroline-5-carboxylate <=> L-Proline. L-Proline + NADP+ <=> (S)-1-Pyrroline-5-carboxylate + NADPH + H+ (R01251, EC 1.5.1.2). Catalysed by pyrroline-5-carboxylate reductase: TCELL_1182.
- 3'-Phosphoadenylyl sulfate <=> Sulfite. Thioredoxin + 3'-Phosphoadenylyl sulfate <=> Thioredoxin disulfide + Sulfite + Adenosine 3',5'-bisphosphate (R02021, EC 1.8.4.8). Catalysed by phosphoadenosine phosphosulfate reductase: TCELL_0317.
- (R)-2-Methylmalate <=> 2-Methylmaleate. (R)-2-Methylmalate <=> 2-Methylmaleate + H2O (R03896, EC 4.2.1.35). Catalysed by 3-isopropylmalate/(R)-2-methylmalate dehydratase large subunit: TCELL_0775; 3-isopropylmalate/(R)-2-methylmalate dehydratase small subunit: TCELL_0776.
- 2-Methylmaleate <=> D-erythro-3-Methylmalate. 2-Methylmaleate + H2O <=> D-erythro-3-Methylmalate (R03898, EC 4.2.1.35). Catalysed by 3-isopropylmalate/(R)-2-methylmalate dehydratase large subunit: TCELL_0775; 3-isopropylmalate/(R)-2-methylmalate dehydratase small subunit: TCELL_0776.
- UDP-alpha-D-galactose <=> UDP-glucose. UDP-glucose <=> UDP-alpha-D-galactose (R00291, EC 5.1.3.2). Catalysed by UDP-glucose 4-epimerase: TCELL_0173.
- (S)-1-Pyrroline-5-carboxylate <=> L-Proline. L-Proline + NAD+ <=> (S)-1-Pyrroline-5-carboxylate + NADH + H+ (R01248, EC 1.5.1.2). Catalysed by pyrroline-5-carboxylate reductase: TCELL_1182.
- Phenylpyruvate <=> L-Phenylalanine. L-Phenylalanine + 2-Oxoglutarate <=> Phenylpyruvate + L-Glutamate (R00694, EC 2.6.1.1). Catalysed by aspartate aminotransferase: TCELL_1077.
- 4-Aminobutanoate <=> Succinate semialdehyde. 4-Aminobutanoate + 2-Oxoglutarate <=> Succinate semialdehyde + L-Glutamate (R01648, EC 2.6.1.19). Catalysed by 4-aminobutyrate aminotransferase: TCELL_0957, TCELL_1295.
- alpha-D-Glucose 6-phosphate <=> D-Glucose 1-phosphate. D-Glucose 1-phosphate <=> alpha-D-Glucose 6-phosphate (R00959, EC 5.4.2.2). Catalysed by phosphomannomutase / phosphoglucomutase: TCELL_0030, TCELL_0943.
- alpha-Isopropylmalate <=> 2-Isopropylmaleate + H2O (R03968, EC 4.2.1.33). Catalysed by 3-isopropylmalate/(R)-2-methylmalate dehydratase large subunit: TCELL_0775; 3-isopropylmalate/(R)-2-methylmalate dehydratase small subunit: TCELL_0776.
- (2R,3S)-3-Isopropylmalate <=> 2-Isopropylmaleate + H2O (R04001, EC 4.2.1.33). Catalysed by 3-isopropylmalate/(R)-2-methylmalate dehydratase large subunit: TCELL_0775; 3-isopropylmalate/(R)-2-methylmalate dehydratase small subunit: TCELL_0776.
- O-Acetyl-L-serine + Hydrogen sulfide <=> L-Cysteine. O-Acetyl-L-serine + Hydrogen sulfide <=> L-Cysteine + Acetate (R00897, EC 2.5.1.47, 2.5.1.65). Catalysed by cysteine synthase: TCELL_0652; cysteine synthase / O-phosphoserine sulfhydrylase / cystathionine beta-synthase: TCELL_0171.
